Exchange and demand reactions in Streptococcus salivarius
Subsystem of 1316413.3 (emmamglass/Bacterial_Pathogens_GENRE_Database), a genome-scale metabolic model of Streptococcus salivarius. It holds 39 reactions.

Boundary reactions, extracellular, both ways: Mg; Ca2+; Squalene 2,3-oxide; Co3+; TPP; Na+; Dethiobiotin; Mn2+; K+; FADH2; L-Histidine; Nitrite; H+; mql7; Phosphate; L-Alanine; L-Arginine; L-Asparagine; L-Aspartate; L-Cysteine; L-Glutamine; L-Glutamate; Glycine; L-Isoleucine; L-Leucine; L-Lysine; L-Methionine; L-Phenylalanine; L-Proline; L-Serine; L-Threonine; L-Tryptophan; L-Tyrosine; L-Valine; D-Glucose; Co2+; Fe2+; Cl-.
Boundary reactions, cytosol, leaves the system: Biomass.